blankName (saracardoso/Metabolic_Models): Bile acid biosynthesis (part 1 of 2)
Organism: Homo sapiens
230 reactions and 97 genes.

1. MAR01581, EC 1.14.13.17
   cholesterol + H+ + NADPH + O2 => 7alpha-hydroxycholesterol + H2O + NADP+  (endoplasmic reticulum)
   Genes: CYP7A1
   Evidence: PMID 1591235, 2106520, 7288293
   KEGG R01463; MetaNetX MNXR107010, MNXR124730 Closed in the default model.

2. MAR01584, EC 1.1.1.181
   7alpha-hydroxycholesterol + NAD+ => 7alpha-hydroxycholest-4-en-3-one + H+ + NADH  (endoplasmic reticulum)
   Genes: HSD3B7
   Rhea 11897, 11896; KEGG R04263 Closed in the default model.

3. MAR01589, EC 1.14.13.95
   7alpha-hydroxycholest-4-en-3-one + H+ + NADPH + O2 => 7alpha,12alpha-dihydroxycholest-4-en-3-one + H2O + NADP+  (endoplasmic reticulum)
   Genes: CYP8B1
   Evidence: PMID 1591235, 6806291
   Rhea 10505, 10504; KEGG R04826; MetaNetX MNXR102297, MNXR109144 Closed in the default model.

4. MAR01590, EC 1.14.13.95
   7alpha-hydroxycholest-4-en-3-one + H+ + NADH + O2 => 7alpha,12alpha-dihydroxycholest-4-en-3-one + H2O + NAD+  (endoplasmic reticulum)
   Genes: CYP8B1 Closed in the default model.

5. MAR01585, EC 1.1.1.181
   7alpha-hydroxycholesterol + NADP+ => 7alpha-hydroxycholest-4-en-3-one + H+ + NADPH  (endoplasmic reticulum)
   Genes: HSD3B7
   Evidence: PMID 12679481
   KEGG R04264; MetaNetX MNXR105366, MNXR108768 Closed in the default model.

6. MAR01595, EC 1.3.1.3, 1.3.99.6
   7alpha,12alpha-dihydroxycholest-4-en-3-one + H+ + NADPH => 7alpha,12alpha-dihydroxy-5beta-cholestan-3-one + NADP+  (cytosol)
   Genes: AKR1D1
   Evidence: PMID 7508385
   Rhea 46633, 46632; KEGG R04817; MetaNetX MNXR109138, MNXR124224 Closed in the default model.

7. MAR01598, EC 1.1.1.50
   7alpha,12alpha-dihydroxy-5beta-cholestan-3-one + H+ + NADH => 5beta-cholestan-3alpha,7alpha,12alpha-triol + NAD+  (cytosol)
   Genes: AKR1C4
   Evidence: PMID 1591235, 3459552
   KEGG R04824; MetaNetX MNXR109142, MNXR95669 Closed in the default model.

8. MAR01604, EC 1.14.13.15
   5beta-cholestan-3alpha,7alpha,12alpha-triol + H+ + NADPH + O2 => 5beta-cholestane-3alpha,7alpha,12alpha,26-tetrol + H2O + NADP+  (cytosol)
   Genes: CYP27A1
   Evidence: PMID 1591235, 271969, 4026854, 7077149
   KEGG R04807; MetaNetX MNXR109131 Closed in the default model.

9. MAR01608, EC 1.14.13.15
   5beta-cholestane-3alpha,7alpha,12alpha,26-tetrol + NAD+ => 3alpha,7alpha,12alpha-trihydroxy-5beta-cholestan-26-al + H+ + NADH  (cytosol)
   Genes: CYP27A1
   Evidence: PMID 1591235, 6338006
   KEGG R03507; MetaNetX MNXR108216 Closed in the default model.

10. MAR01611, EC 1.14.13.15
   3alpha,7alpha,12alpha-trihydroxy-5beta-cholestan-26-al + H2O + NAD+ => 3alpha,7alpha,12alpha-trihydroxy-5beta-cholestanate + 2 H+ + NADH  (cytosol)
   Genes: CYP27A1
   Evidence: PMID 1591235, 5723340, 5914340
   KEGG R03506; MetaNetX MNXR108215 Closed in the default model.

11. MAR01627, EC 6.2.1.7
   3alpha,7alpha,12alpha-trihydroxy-5beta-cholestanate + ATP + CoA => 25(R)THCA-CoA + AMP + PPi  (cytosol)
   Genes: SLC27A5 or SLC27A2
   Evidence: PMID 10479480, 10749848, 11980911
   KEGG R08733; MetaNetX MNXR112239

12. Aldehyde Dehydrogenase (NAD+) (MAR03815), EC 1.2.1.3
   3alpha,7alpha,12alpha-trihydroxy-5beta-cholestanate + 2 H+ + NADH => H2O + NAD+ + 3alpha,7alpha,12alpha-trihydroxy-5beta-cholestan-27-al  (cytosol)
   Genes: ALDH3A1 or ALDH9A1
   Evidence: PMID 1591235 Closed in the default model.

13. RE2626C (MAR03210)
   H2O + NADP+ + 3alpha,7alpha,12alpha-trihydroxy-5beta-cholestan-27-al => 3alpha,7alpha,12alpha-trihydroxy-5beta-cholestanate + 2 H+ + NADPH  (cytosol)
   Evidence: PMID 9210654, 9660774
   MetaNetX MNXR103704 Closed in the default model.

14. MAR01803, EC 1.14.13.15
   3alpha,7alpha,12alpha-trihydroxy-5beta-cholestan-26-al + H+ + NADH => 5beta-cholestane-3alpha,7alpha,12alpha,27-tetraol + NAD+  (cytosol)
   Genes: CYP27A1
   Evidence: PMID 9660774
   KEGG R03507; MetaNetX MNXR103703 Closed in the default model.

15. MAR01804, EC 1.14.13.-
   5beta-cholestane-3alpha,7alpha,12alpha,27-tetraol + H+ + NADPH + O2 => 5beta-cholestane-3alpha,7alpha,12alpha,27,27-pentaol + H2O + NADP+  (cytosol)
   Genes: CYP2E1 or CYP27A1
   Evidence: PMID 9210654, 9660774
   MetaNetX MNXR103851 Closed in the default model.

16. RE3252C (MAR03774)
   5beta-cholestane-3alpha,7alpha,12alpha,27,27-pentaol => H2O + 3alpha,7alpha,12alpha-trihydroxy-5beta-cholestan-27-al  (cytosol)
   Evidence: PMID 9210654, 9660774
   MetaNetX MNXR103852 Closed in the default model.

17. RE3251C (MAR03766)
   5beta-cholestane-3alpha,7alpha,12alpha,26-tetrol + H+ + NADPH + O2 => 5beta-cholestane-3alpha,7alpha,12alpha,27,27-pentaol + H2O + NADP+  (cytosol)
   Evidence: PMID 9210654, 9660774
   MetaNetX MNXR103851 Closed in the default model.

18. MAR01599, EC 1.1.1.50, 1.1.1.213
   7alpha,12alpha-dihydroxy-5beta-cholestan-3-one + H+ + NADPH => 5beta-cholestan-3alpha,7alpha,12alpha-triol + NADP+  (cytosol)
   Genes: AKR1C2 or AKR1C1 or AKR1C3 or AKR1C4
   Evidence: PMID 1591235, 3459552
   KEGG R04825; MetaNetX MNXR105379, MNXR109143 Closed in the default model.

19. MAR01605, EC 1.14.13.15
   5beta-cholestan-3alpha,7alpha,12alpha-triol + H+ + NADPH + O2 => 5beta-cholestane-3alpha,7alpha,12alpha,26-tetrol + H2O + NADP+  (mitochondria)
   Genes: CYP27A1
   Evidence: PMID 1708392, 2019602, 9660774
   KEGG R04807; MetaNetX MNXR102264, MNXR109131 Closed in the default model.

20. MAR01609, EC 1.14.13.15
   5beta-cholestane-3alpha,7alpha,12alpha,26-tetrol + NAD+ => 3alpha,7alpha,12alpha-trihydroxy-5beta-cholestan-26-al + H+ + NADH  (mitochondria)
   Genes: CYP27A1
   KEGG R03507; MetaNetX MNXR102265 Closed in the default model.

21. MAR01613, EC 1.14.13.15
   3alpha,7alpha,12alpha-trihydroxy-5beta-cholestan-26-al + NADH + O2 => 3alpha,7alpha,12alpha-trihydroxy-5beta-cholestanate + H2O + NAD+  (mitochondria)
   Genes: CYP27A1 Closed in the default model.

22. Aldehyde Dehydrogenase (NAD+) (MAR03817), EC 1.2.1.3
   3alpha,7alpha,12alpha-trihydroxy-5beta-cholestanate + 2 H+ + NADH => 3alpha,7alpha,12alpha-trihydroxy-5beta-cholestan-27-al + H2O + NAD+  (mitochondria)
   Genes: ALDH2 or ALDH1B1 or ALDH7A1
   Evidence: PMID 1591235 Closed in the default model.

23. MAR01806, EC 1.14.13.15
   3alpha,7alpha,12alpha-trihydroxy-5beta-cholestan-27-al + H+ + NADH => 5beta-cholestane-3alpha,7alpha,12alpha,27-tetraol + NAD+  (mitochondria)
   Genes: CYP27A1
   Evidence: PMID 9660774
   KEGG R03507 Closed in the default model.

24. MAR01805, EC 1.14.13.-
   5beta-cholestane-3alpha,7alpha,12alpha,27-tetraol + H+ + NADPH + O2 => 5beta-cholestane-3alpha,7alpha,12alpha,27,27-pentaol + H2O + NADP+  (mitochondria)
   Genes: CYP2E1 or CYP27A1
   Evidence: PMID 9210654, 9660774
   MetaNetX MNXR103851 Closed in the default model.

25. MAR01807, EC 1.14.13.15
   3alpha,7alpha,12alpha-trihydroxy-5beta-cholestan-27-al + H2O => 5beta-cholestane-3alpha,7alpha,12alpha,27,27-pentaol  (mitochondria)
   Genes: CYP27A1
   Evidence: PMID 9210654, 9660774
   MetaNetX MNXR103852 Closed in the default model.

26. RE2626M (MAR03214)
   3alpha,7alpha,12alpha-trihydroxy-5beta-cholestan-27-al + H2O + NADP+ => 3alpha,7alpha,12alpha-trihydroxy-5beta-cholestanate + 2 H+ + NADPH  (mitochondria)
   Genes: CYP27A1
   Evidence: PMID 9210654, 9660774 Closed in the default model.

27. MAR01614, EC 1.14.13.15
   3alpha,7alpha,12alpha-trihydroxy-5beta-cholestan-26-al + NADPH + O2 => 3alpha,7alpha,12alpha-trihydroxy-5beta-cholestanate + H2O + NADP+  (mitochondria)
   Genes: CYP27A1
   Evidence: PMID 1708392, 9660774
   KEGG R08761; MetaNetX MNXR102266, MNXR124731 Closed in the default model.

28. MAR01610, EC 1.14.13.15
   5beta-cholestane-3alpha,7alpha,12alpha,26-tetrol + NADP+ => 3alpha,7alpha,12alpha-trihydroxy-5beta-cholestan-26-al + H+ + NADPH  (mitochondria)
   Genes: CYP27A1
   Evidence: PMID 1708392, 9660774
   MetaNetX MNXR124729, MNXR97377 Closed in the default model.

29. RE2625M (MAR03209), EC 1.14.13.67
   5beta-cholestane-3alpha,7alpha,12alpha,26-tetrol + NAD+ => 3alpha,7alpha,12alpha-trihydroxy-5beta-cholestan-27-al + H+ + NADH  (mitochondria)
   Genes: CYP27A1
   Evidence: PMID 9660774 Closed in the default model.

30. RE3251M (MAR03768)
   5beta-cholestane-3alpha,7alpha,12alpha,26-tetrol + H+ + NADPH + O2 => 5beta-cholestane-3alpha,7alpha,12alpha,27,27-pentaol + H2O + NADP+  (mitochondria)
   Genes: CYP27A1
   Evidence: PMID 9210654, 9660774
   MetaNetX MNXR103851 Closed in the default model.

31. MAR01624, EC 6.2.1.7
   3alpha,7alpha,12alpha-trihydroxy-5beta-cholestanate + ATP + CoA => 25(R)THCA-CoA + AMP + PPi  (endoplasmic reticulum)
   Genes: SLC27A5 or SLC27A2
   Evidence: PMID 10198260, 3183523, 8301225
   KEGG R08733; MetaNetX MNXR105207, MNXR108978 Closed in the default model.

32. MAR01625, EC 6.2.1.7
   3alpha,7alpha,12alpha-trihydroxy-5beta-cholestanate + ATP + CoA => 25(R)THCA-CoA + AMP + PPi  (peroxisome)
   Genes: SLC27A5 or SLC27A2
   KEGG R08733; MetaNetX MNXR105207 Closed in the default model.

33. MAR01632, EC 5.1.99.4
   25(R)THCA-CoA => 25(S)THCA-CoA  (peroxisome)
   Genes: AMACR
   Evidence: PMID 11864182, 11060344, 10709654, 11060344, 11060344
   KEGG R08734; MetaNetX MNXR112240 Closed in the default model.

34. MAR01638, EC 1.3.3.6, 1.17.99.-
   25(S)THCA-CoA + FADH2 + O2 => 3alpha,7alpha,12alpha-trihydroxy-5beta-cholest-24-enoyl-CoA + FAD + 2 H2O  (peroxisome)
   Genes: ACOX3 or ACOX1 Closed in the default model.

35. MAR01642, EC 4.2.1.107
   3alpha,7alpha,12alpha-trihydroxy-5beta-cholest-24-enoyl-CoA + H2O => (24R,25R)3alpha,7alpha,12alpha,24-tetrahydroxy-5beta-cholestanoyl-CoA  (peroxisome)
   Genes: ACAA1 and EHHADH and HSD17B4
   Evidence: PMID 8902629
   KEGG R04813; MetaNetX MNXR105377, MNXR109137 Closed in the default model.

36. MAR01646, EC 1.1.1.35, 1.1.1.211
   (24R,25R)3alpha,7alpha,12alpha,24-tetrahydroxy-5beta-cholestanoyl-CoA + NAD+ => 3alpha,7alpha,12alpha-trihydroxy-5beta-24-oxocholestanoyl-CoA + H+ + NADH  (peroxisome)
   Genes: ACAA1 and EHHADH and HSD17B4
   Evidence: PMID 11330072
   KEGG R04812; MetaNetX MNXR105376, MNXR109136 Closed in the default model.

37. MAR01652, EC 2.3.1.176, 2.3.1.16
   3alpha,7alpha,12alpha-trihydroxy-5beta-24-oxocholestanoyl-CoA + CoA => choloyl-CoA + propanoyl-CoA  (peroxisome)
   Genes: ACAA1 or SCP2 or MYO5B
   Evidence: PMID 1121274, 11356164, 6378901
   KEGG R03719; MetaNetX MNXR104297, MNXR108369 Closed in the default model.

38. MAR01663, EC 3.1.2.27
   choloyl-CoA + H2O => cholate + CoA + H+  (peroxisome)
   Genes: ACOT8
   Evidence: PMID 11454857, 10944470, 10817395, 11673457
   Rhea 14542, 14541; KEGG R07296; MetaNetX MNXR103558, MNXR110971

39. MAR01667, EC 2.3.1.65
   choloyl-CoA + taurine => CoA + taurocholate  (peroxisome)
   Genes: BAAT
   Evidence: PMID 10884298, 12239217, 12543708, 15026425, 3741411, 6884990
   KEGG R03720; MetaNetX MNXR108370, MNXR96203 Closed in the default model.

40. Bile Acid Coenzyme A: Amino Acid N-Acyltransferase (MAR00083), EC 2.3.1.65
   choloyl-CoA + glycine => CoA + glycocholate  (peroxisome)
   Genes: BAAT
   MetaNetX MNXR96202 Closed in the default model.

41. Hydroxysteroid (17-Beta) Dehydrogenase 4 (MAR01458), EC 3.10.1.1
   3alpha,7alpha,12alpha-trihydroxy-5beta-cholest-24-enoyl-CoA + H+ + NADPH + O2 => 3alpha,7alpha,12alpha-trihydroxy-5beta-24-oxocholestanoyl-CoA + H2O + NADP+  (peroxisome)
   Genes: HSD17B4
   MetaNetX MNXR100720 Closed in the default model.

42. MAR01639, EC 1.3.3.6, 1.17.99.-
   25(S)THCA-CoA + O2 => 3alpha,7alpha,12alpha-trihydroxy-5beta-cholest-24-enoyl-CoA + H2O2  (peroxisome)
   Genes: ACOX3 or ACOX1
   Evidence: PMID 11356170, 8943006
   MetaNetX MNXR105369, MNXR124225 Closed in the default model.

43. MAR01635, EC 5.1.99.4
   25(R)THCA-CoA => 25(S)THCA-CoA  (mitochondria)
   Genes: AMACR
   Evidence: PMID 11864182, 11060344, 10709654, 11060344, 11060344
   KEGG R08734; MetaNetX MNXR112240

44. MAR01637, EC 1.3.3.6, 1.17.99.-
   25(S)THCA-CoA + O2 => 3alpha,7alpha,12alpha-trihydroxy-5beta-cholest-24-enoyl-CoA + H2O2  (mitochondria)
   Genes: ACOX3 or ACOX1
   Evidence: PMID 10709654
   MetaNetX MNXR105369, MNXR124225

45. MAR01653, EC 2.3.1.176, 2.3.1.16
   3alpha,7alpha,12alpha-trihydroxy-5beta-24-oxocholestanoyl-CoA + CoA => choloyl-CoA + propanoyl-CoA  (mitochondria)
   Genes: ACAA1 or SCP2 or MYO5B
   Evidence: PMID 1121274, 11356164, 6378901
   KEGG R03719; MetaNetX MNXR104297, MNXR108369

46. MAR01662, EC 3.1.2.27
   choloyl-CoA + H2O => cholate + CoA + H+  (mitochondria)
   Genes: ACOT8
   Evidence: PMID 11454857, 10944470, 10817395, 11673457
   Rhea 14542, 14541; KEGG R07296; MetaNetX MNXR103558, MNXR110971

47. MAR03799, EC 3.1.2.2
   H2O + propanoyl-CoA => CoA + H+ + propanoate  (mitochondria)
   Genes: ACOT7 or ACOT2 or BAAT or ACOT4 or ACOT1 or ACOT6
   Evidence: PMID 11013297, 11013297
   Rhea 40104, 40103; MetaNetX MNXR103712 Closed in the default model.

48. MAR01659
   ATP [cytosol] + choloyl-CoA [cytosol] + H2O [cytosol] => ADP [cytosol] + choloyl-CoA [peroxisome] + H+ [cytosol] + Pi [cytosol]
   Genes: IDH3G or PDZD4 or ABCD1 or SLC6A8 or PNCK or DUSP9 or SSR4 or SRPK3 or BCAP31 or PLXNB3 or L1CAM
   Evidence: PMID 18619829
   MetaNetX MNXR106313 Closed in the default model.

49. MAR01660, EC 3.1.2.27
   choloyl-CoA + H2O => cholate + CoA + H+  (cytosol)
   Genes: ACOT8
   Evidence: PMID 10884298
   Rhea 14542, 14541; KEGG R07296; MetaNetX MNXR103558, MNXR110971

50. MAR01830, EC 1.14.13.17
   cholate + H2O + NADP+ => 3alpha,12alpha-dihydroxy-5beta-cholanate + H+ + NADPH + O2  (cytosol)
   Genes: CYP7A1
   Evidence: PMID 12393855, 11344576
   MetaNetX MNXR103610 Closed in the default model.

51. MAR01832, EC 6.2.1.7
   3alpha,12alpha-dihydroxy-5beta-cholanate + ATP + CoA <=> AMP + deoxycholoyl-CoA + PPi  (cytosol)
   Genes: SLC27A5 or SLC27A2
   Evidence: PMID 6639941
   MetaNetX MNXR103707

52. MAR01835, EC 2.3.1.65
   CoA + H+ + taurodeoxycholate <=> deoxycholoyl-CoA + taurine  (cytosol)
   Genes: BAAT
   Evidence: PMID 11980911, 11980911, 10884298
   MetaNetX MNXR103561

53. MAR10069
   deoxycholoyl-CoA + glycine => CoA + glycodeoxycholate  (cytosol) Closed in the default model.

54. Glycodeoxycholic acid sulfotransferase (MAR12242), EC 2.8.2.14
   glycodeoxycholate + PAPS => H+ + PAP + Glycodeoxycholic acid 3-sulfate  (cytosol)
   Genes: SULT2A1
   Evidence: PMID 16949895, 19131563, 25210150 Closed in the default model.

55. MAR01843, EC 2.8.2.14
   PAPS + taurolithocholate <=> H+ + PAP + sulfotaurolithocholate  (cytosol)
   Genes: SULT2A1
   KEGG R03987; MetaNetX MNXR108572

56. MAR01668, EC 2.3.1.65
   choloyl-CoA + taurine => CoA + taurocholate  (cytosol)
   Genes: BAAT
   Evidence: PMID 10884298, 12239217, 12543708, 15026425, 3741411, 6884990
   KEGG R03720; MetaNetX MNXR108370, MNXR96203

57. Taurocholic acid sulfotransferase (MAR12286), EC 2.8.2.14
   PAPS + taurocholate => H+ + PAP + Taurocholic acid 3-sulfate  (cytosol)
   Genes: SULT2A1
   Evidence: PMID 16949895, 19131563, 25210150 Closed in the default model.

58. MAR01723, EC 2.3.1.65
   chenodeoxycholoyl-CoA + taurine => CoA + taurochenodeoxycholate  (cytosol)
   Genes: BAAT
   Evidence: PMID 12810727, 6884990
   KEGG R08745

59. Taurochenodeoxycholic acid 6alpha-hydroxylase (MAR12289), EC 1.14.13.97
   NADPH + O2 + taurochenodeoxycholate => H2O + NADP+ + Taurohyocholic acid; N-(3alpha,6alpha,7alpha-Trihydroxy-5beta-cholan-24-oyl)taurine  (cytosol)
   Genes: CYP3A4
   Evidence: PMID 10216279, 17263554 Closed in the default model.

60. Taurochenodeoxycholic acid sulfotransferase (MAR12290), EC 2.8.2.14
   PAPS + taurochenodeoxycholate => H+ + PAP + Taurochenodeoxycholic acid 3-sulfate  (cytosol)
   Genes: SULT2A1
   Evidence: PMID 16949895, 19131563, 25210150 Closed in the default model.

61. MAR01841, EC 6.2.1.-, 2.3.1.65
   AMP + H+ + PPi + taurolithocholate <=> ATP + lithocholate + taurine  (cytosol)
   Genes: BAAT
   Evidence: PMID 11980911, 11980911

62. MAR01838, EC 1.14.13.97
   2 H+ + lithocholate + NADPH + O2 => H2O + hyodeoxycholate + NADP+  (cytosol)
   Genes: CYP3A4
   KEGG R07206; MetaNetX MNXR110894 Closed in the default model.

63. UDP-Glucuronosyltransferase (UGT) cytosolic (hyodeoxycholic acid) (MAR12254), EC 2.4.1.17
   hyodeoxycholate + UDP-glucuronate => H+ + UDP + Hyodeoxycholic acid-24glucuronide, HDCA-24G  (cytosol)
   Genes: UGT2A3 or UGT2A1 or UGT1A3
   Evidence: PMID 10529008, 8244999, 21995321, 23756265 Closed in the default model.

64. UDP-Glucuronosyltransferase (UGT) cytosolic (hyodeoxycholic acid) (MAR12258), EC 2.4.1.17
   hyodeoxycholate + UDP-glucuronate => H+ + UDP + Hyodeoxycholic acid-6glucuronide, HDCA-6G  (cytosol)
   Genes: UGT2A3 or UGT2B4 or UGT2B7 or UGT2A1
   Evidence: PMID 10529008, 8244999, 23756265 Closed in the default model.

65. MAR10121, EC 6.2.1.7
   ATP + CoA + hyodeoxycholate => AMP + H+ + PPi + hyodeoxycholoyl-CoA  (cytosol) Closed in the default model.

66. MAR10122
   H2O + hyodeoxycholoyl-CoA => CoA + hyodeoxycholate  (cytosol) Closed in the default model.

67. MAR10123
   taurine + hyodeoxycholoyl-CoA => CoA + H+ + tauro-hyodeoxycholic acid  (cytosol) Closed in the default model.

68. MAR10124
   glycine + hyodeoxycholoyl-CoA => CoA + H+ + glycohyodeoxycholic acid  (cytosol) Closed in the default model.

69. MAR01839, EC 1.14.13.95
   H+ + lithocholate + NADPH + O2 => 3alpha,12alpha-dihydroxy-5beta-cholanate + H2O + NADP+  (cytosol)
   Genes: CYP8B1
   Evidence: PMID 11980911
   MetaNetX MNXR103708

70. MAR01834, EC 3.5.1.24
   3alpha,12alpha-dihydroxy-5beta-cholanate + glycine + H+ => glycodeoxycholate + H2O  (cytosol)
   KEGG R04486; MetaNetX MNXR108918 Closed in the default model.

71. 3-dehydro-deoxycholic acid formation (MAR12154), EC 1.14.13.97
   3alpha,12alpha-dihydroxy-5beta-cholanate + H+ + NADPH + O2 => 2 H2O + NADP+ + 3-dehydro-Deoxycholate  (cytosol)
   Genes: CYP3A4
   Evidence: PMID 15708356, 17263554 Closed in the default model.

72. UDP-Glucuronosyltransferase (UGT) cytosolic (deoxycholic acid) (MAR12187), EC 2.4.1.17
   3alpha,12alpha-dihydroxy-5beta-cholanate + UDP-glucuronate => UDP + Deoxycholic acid-24glucuronide, CDA-24G  (cytosol)
   Genes: UGT2B7 or UGT2A1
   Evidence: PMID 23756265, 21995321 Closed in the default model.

73. UDP-Glucuronosyltransferase (UGT) cytosolic (deoxycholic acid) (MAR12191), EC 2.4.1.17
   3alpha,12alpha-dihydroxy-5beta-cholanate + UDP-glucuronate => UDP + Deoxycholic acid-3glucuronide, CDA-3G  (cytosol)
   Genes: UGT2B7 or UGT2A1
   Evidence: PMID 23756265, 21995321 Closed in the default model.

74. Deoxycholic acid sulfotransferase (MAR12197), EC 2.8.2.14
   3alpha,12alpha-dihydroxy-5beta-cholanate + PAPS => H+ + PAP + Deoxycholic acid 3-sulfate  (cytosol)
   Genes: SULT2A1
   Evidence: PMID 16949895, 19131563, 25210150 Closed in the default model.

75. MAR01844, EC 6.2.1.-, 2.3.1.65
   AMP + glycolithocholate + H+ + PPi <=> ATP + glycine + lithocholate  (cytosol)
   Genes: BAAT
   Evidence: PMID 11980911, 11980911

76. MAR01670, EC 2.3.1.65
   choloyl-CoA + glycine => CoA + glycocholate  (cytosol)
   Genes: BAAT
   Evidence: PMID 10884298, 12239217, 12543708, 15026425, 3741411, 6884990
   KEGG R03718; MetaNetX MNXR108368, MNXR96202

77. Glycocholic acid sulfotransferase (MAR12236), EC 2.8.2.14
   glycocholate + PAPS => H+ + PAP + Glycocholic acid 3-sulfate  (cytosol)
   Genes: SULT2A1
   Evidence: PMID 16949895, 19131563, 25210150 Closed in the default model.

78. MAR01722, EC 2.3.1.65
   chenodeoxycholoyl-CoA + glycine => CoA + glycochenodeoxycholate  (cytosol)
   Genes: BAAT
   Evidence: PMID 12810727, 6884990
   KEGG R08744; MetaNetX MNXR96206 Closed in the default model.

79. Glycochenodeoxycholic acid sulfotransferase (MAR12239), EC 2.8.2.14
   glycochenodeoxycholate + PAPS => H+ + PAP + Glycochenodeoxycholic acid 3-sulfate  (cytosol)
   Genes: SULT2A1
   Evidence: PMID 16949895, 19131563, 25210150 Closed in the default model.

80. Formation of Glycoursodeoxycholate (MAR10446)
   glycine + Ursodeoxycholyl Coenzyme A => CoA + glycoursodeoxycholate  (cytosol)
   Genes: BAAT
   Evidence: PMID 11344576, 6631218

81. Transport of Bile Acid, Glycoursodeoxycholate, Active Transport (MAR10452)
   ATP [cytosol] + glycoursodeoxycholate [cytosol] + H2O [cytosol] => ADP [cytosol] + glycoursodeoxycholate [extracellular] + H+ [cytosol] + Pi [cytosol]
   Genes: ABCB11 or ABCC3 or ABCC11
   Evidence: PMID 19498215
   Rhea 50069, 50068 Closed in the default model.

82. Glycoursodeoxycholic acid sulfotransferase (MAR12245), EC 2.8.2.14
   glycoursodeoxycholate + PAPS => H+ + PAP + Glycoursodeoxycholic acid 3-sulfate  (cytosol)
   Genes: SULT2A1
   Evidence: PMID 16949895, 19131563, 25210150 Closed in the default model.

83. MAR10108
   glycine + hyocholoyl-CoA => CoA + H+ + glycohyocholic acid  (cytosol)
   Evidence: PMID 12810727, 6884990 Closed in the default model.

84. MAR10114
   glycine + dehydrocholoyl-CoA => CoA + H+ + glycodehydrocholic acid  (cytosol)
   Evidence: PMID 12810727, 6884990 Closed in the default model.

85. MAR10131
   glycine + ursodeoxycholoyl-CoA => CoA + glycoursodeoxycholate  (cytosol) Closed in the default model.

86. 3-dehydro-lithocholic acid formation (MAR12158), EC 1.14.13.97
   H+ + lithocholate + NADPH + O2 => 2 H2O + NADP+ + 3-dehydro-Lithocholate  (cytosol)
   Genes: CYP3A4
   Evidence: PMID 15708356, 17263554 Closed in the default model.

87. UDP-Glucuronosyltransferase (UGT) cytosolic (lithocholic acid) (MAR12272), EC 2.4.1.17
   lithocholate + UDP-glucuronate => UDP + Lithocholic acid-24glucuronide, CDCA-24G  (cytosol)
   Genes: UGT2A3 or UGT2B7 or UGT2A1 or UGT1A3
   Evidence: PMID 17058234, 23756265, 25210150 Closed in the default model.

88. UDP-Glucuronosyltransferase (UGT) cytosolic (lithocholic acid) (MAR12276), EC 2.4.1.17
   lithocholate + UDP-glucuronate => UDP + Lithocholic acid-3glucuronide, CDCA-3G  (cytosol)
   Genes: UGT2A3 or UGT2B7 or UGT2A1
   Evidence: PMID 17058234, 23756265, 25210150, 16749861, 10529008, 21995321 Closed in the default model.

89. Lithocholic acid sulfotransferase (MAR12282), EC 2.8.2.14
   lithocholate + PAPS => H+ + PAP + Lithocholic acid 3-sulfate  (cytosol)
   Genes: SULT2A1
   Evidence: PMID 16949895, 19131563, 25210150 Closed in the default model.

90. Formation of Tauroursodeoxycholate (MAR10445)
   taurine + Ursodeoxycholyl Coenzyme A => CoA + tauroursodeoxycholate  (cytosol)
   Genes: BAAT
   Evidence: PMID 11344576, 6631218

91. Transport of Bile Acid, Tauroursodeoxycholate, Active Transport (MAR10451)
   ATP [cytosol] + H2O [cytosol] + tauroursodeoxycholate [cytosol] => ADP [cytosol] + H+ [cytosol] + Pi [cytosol] + tauroursodeoxycholate [extracellular]
   Genes: ABCB11 or ABCC3 or ABCC11
   Evidence: PMID 19498215
   Rhea 50073, 50072 Closed in the default model.

92. Tauroursodeoxycholic acid sulfotransferase (MAR12299), EC 2.8.2.14
   PAPS + tauroursodeoxycholate => H+ + PAP + Tauroursodeoxycholic acid 3-sulfate  (cytosol)
   Genes: SULT2A1
   Evidence: PMID 16949895, 19131563, 25210150 Closed in the default model.

93. MAR10099
   taurine + omega-muricholoyl-CoA => CoA + H+ + tauro-omega-muricholic acid  (cytosol)
   Evidence: PMID 12810727, 6884990 Closed in the default model.

94. MAR10107
   taurine + hyocholoyl-CoA => CoA + H+ + taurohyocholic acid  (cytosol)
   Evidence: PMID 12810727, 6884990 Closed in the default model.

95. MAR10113
   taurine + dehydrocholoyl-CoA => CoA + H+ + taurodehydrocholic acid  (cytosol)
   Evidence: PMID 12810727, 6884990 Closed in the default model.

96. MAR10130
   taurine + ursodeoxycholoyl-CoA => CoA + tauroursodeoxycholate  (cytosol) Closed in the default model.

97. 3-dehydrocholic acid formation (MAR12145), EC 1.14.13.97
   cholate + H+ + NADPH + O2 => 2 H2O + NADP+ + 3-Dehydrocholic acid; 3oxo-7alpha,12alpha-Dihydroxy-5beta-cholan-24-oic acid  (cytosol)
   Genes: CYP3A4
   Evidence: PMID 15708356, 17263554 Closed in the default model.

98. UDP-Glucuronosyltransferase (UGT) cytosolic (cholic acid) (MAR12167), EC 2.4.1.17
   cholate + UDP-glucuronate => UDP + Cholic acid-24glucuronide, CA-24G  (cytosol)
   Genes: UGT2A1
   Evidence: PMID 10529008, 8244999, 21995321, 23756265 Closed in the default model.

99. Cholic acid sulfotransferase (MAR12173), EC 2.8.2.14
   cholate + PAPS => H+ + PAP + Cholic acid 3-sulfate  (cytosol)
   Genes: SULT2A1
   Evidence: PMID 16949895, 19131563, 25210150 Closed in the default model.

100. MAR01673, EC 1.3.1.3, 1.3.99.6
   7alpha-hydroxycholest-4-en-3-one + H+ + NADPH => 7alpha-hydroxy-5beta-cholestan-3-one + NADP+  (cytosol)
   Genes: AKR1D1
   Evidence: PMID 7508385
   Rhea 46641, 46640; KEGG R04817; MetaNetX MNXR109138, MNXR124222 Closed in the default model.

101. MAR01676, EC 1.1.1.213, 1.1.1.50
   7alpha-hydroxy-5beta-cholestan-3-one + H+ + NADPH => 5beta-cholestane-3alpha,7alpha-diol + NADP+  (cytosol)
   Genes: AKR1C2 or AKR1C1 or AKR1C3 or AKR1C4
   Evidence: PMID 1554355, 1591235, 3459552
   KEGG R04819; MetaNetX MNXR105378, MNXR109140 Closed in the default model.

102. MAR01681, EC 1.14.13.15
   5beta-cholestane-3alpha,7alpha-diol + H+ + NADPH + O2 => 5beta-cholestane-3alpha,7alpha,26-triol + H2O + NADP+  (cytosol)
   Genes: CYP27A1
   Evidence: PMID 1708392, 2019602, 9660774
   MetaNetX MNXR124746 Closed in the default model.

103. RE1826C (MAR02935), EC 1.1.1.1
   5beta-cholestane-3alpha,7alpha-diol + H+ + NADPH + O2 => H2O + NADP+ + 5beta-cholestane-3alpha,7alpha,27-triol  (cytosol)
   Evidence: PMID 11454857
   MetaNetX MNXR103553 Closed in the default model.

104. RE1804C (MAR02883), EC 1.5.3.11
   NAD+ + 5beta-cholestane-3alpha,7alpha,27-triol => 3alpha,7alpha-dihydroxy-5beta-cholestan-26-al + H+ + NADH  (cytosol)
   Evidence: PMID 9660774
   MetaNetX MNXR103540 Closed in the default model.

105. MAR01684, EC 1.1.1.1
   3alpha,7alpha-dihydroxy-5beta-cholestan-26-al + H+ + NADH => 5beta-cholestane-3alpha,7alpha,26-triol + NAD+  (cytosol)
   Genes: ADHFE1 or ADH6 or ADH1A or ADH7 or ADH1B or ADH5 or ADH4 or ADH1C
   Evidence: PMID 5487878, 6338006, 6379302
   KEGG R04805; MetaNetX MNXR105375, MNXR109129 Closed in the default model.

106. MAR01692, EC 1.2.1.3
   3alpha,7alpha-dihydroxy-5beta-cholestan-26-al + H2O + NAD+ => 3alpha,7alpha-dihydroxy-5beta-cholestanate + 2 H+ + NADH  (cytosol)
   Genes: ALDH3A2 or ALDH2 or ALDH1B1 or ALDH9A1 or ALDH7A1
   Evidence: PMID 11182138, 8155713, 9538213
   KEGG R04506; MetaNetX MNXR108934 Closed in the default model.

107. MAR01697, EC 6.2.1.28, 6.2.1.7
   3alpha,7alpha-dihydroxy-5beta-cholestanate + ATP + CoA => 25(R)DHCA-CoA + AMP + PPi  (cytosol)
   Genes: SLC27A5 or SLC27A2
   Evidence: PMID 10479480, 10749848, 11980911
   KEGG R08738; MetaNetX MNXR124747

108. Propionyl Coenzyme A C2-Trimethyltridecanoyltransferase (MAR02941), EC 2.3.1.154
   25(R)DHCA-CoA + CoA + O2 => chenodeoxycholoyl-CoA + H2O + propanoyl-CoA  (cytosol)
   Evidence: PMID 10706581
   MetaNetX MNXR103560 Closed in the default model.

109. MAR01718, EC 3.1.2.2
   chenodeoxycholoyl-CoA + H2O => chenodiol + CoA + H+  (cytosol)
   Genes: ACOT7 or ACOT2 or BAAT or ACOT4 or ACOT1 or ACOT6
   Evidence: PMID 11673457, 11454857, 10944470, 10817395
   KEGG R03974; MetaNetX MNXR103559 Closed in the default model.

110. MAR01726, EC 6.2.1.7
   AMP + chenodeoxycholoyl-CoA + PPi <=> ATP + chenodiol + CoA  (cytosol)
   Genes: SLC27A5 or SLC27A2
   Evidence: PMID 10749848, 10884298, 15026425, 438652, 6173037
   KEGG R08743; MetaNetX MNXR103559, MNXR105363

111. MAR01729, EC 2.8.2.14
   chenodiol + PAPS => H+ + PAP + sulfochenodeoxycholate  (cytosol)
   Genes: SULT2A1

112. MAR01730, EC 3.1.6.2
   H2O + sulfochenodeoxycholate => chenodiol + H+ + sulfate  (cytosol)
   Genes: STS
   Evidence: PMID 1606923, 10049998 Closed in the default model.

113. RE1807C (MAR02889), EC 5.3.3.8
   3alpha,7alpha-dihydroxy-5beta-cholestan-26-al + H2O + NADP+ => 3alpha,7alpha-dihydroxy-5beta-cholestanate + 2 H+ + NADPH  (cytosol)
   Evidence: PMID 9660774
   MetaNetX MNXR103542 Closed in the default model.

114. MAR01678, EC 1.1.1.50
   7alpha-hydroxy-5beta-cholestan-3-one + H+ + NADH => 5beta-cholestane-3alpha,7alpha-diol + NAD+  (cytosol)
   Genes: AKR1C4
   Evidence: PMID 1554355, 1591235, 3459552
   KEGG R04818; MetaNetX MNXR109139, MNXR95668 Closed in the default model.

115. MAR01682, EC 1.14.13.15
   5beta-cholestane-3alpha,7alpha-diol + H+ + NADPH + O2 => 5beta-cholestane-3alpha,7alpha,26-triol + H2O + NADP+  (mitochondria)
   Genes: CYP27A1
   Evidence: PMID 1708392, 2019602, 9660774
   MetaNetX MNXR124746 Closed in the default model.

116. MAR01685, EC 1.14.13.15
   5beta-cholestane-3alpha,7alpha,26-triol + NADP+ => 3alpha,7alpha-dihydroxy-5beta-cholestan-26-al + H+ + NADPH  (mitochondria)
   Genes: CYP27A1
   Evidence: PMID 1708392, 9660774
   MetaNetX MNXR124750 Closed in the default model.